Pathway: Sulfur cycle - Xanthomonas citri pv. fuscans
KEGG pathway xfu01320
Organism: Xanthomonas citri pv. fuscans (Prokaryotes > Bacteria > other Gammaproteobacteria > Xanthomonas)
Projected from a reference pathway through KEGG orthologs, so not all of it need apply to this organism.
Class: Pathway map

## Assimilatory sulfate reduction, sulfate => H2S (module M00176, complete in this genome)
Step 1: Sulfate => Adenylyl sulfate. ATP + Sulfate <=> Diphosphate + Adenylyl sulfate (R00529, EC 2.7.7.4). Catalysed by bifunctional enzyme CysN/CysC: cysN (XFF4834R_chr13210); sulfate adenylyltransferase subunit 2: cysD (XFF4834R_chr13200).
Step 2: Adenylyl sulfate => 3'-Phosphoadenylyl sulfate. ATP + Adenylyl sulfate <=> ADP + 3'-Phosphoadenylyl sulfate (R00509, EC 2.7.1.25). Catalysed by bifunctional enzyme CysN/CysC: cysN.
Step 3: 3'-Phosphoadenylyl sulfate => Sulfite. Thioredoxin + 3'-Phosphoadenylyl sulfate <=> Thioredoxin disulfide + Sulfite + Adenosine 3',5'-bisphosphate (R02021, EC 1.8.4.8). Catalysed by phosphoadenosine phosphosulfate reductase: cysH (XFF4834R_chr13170).
Step 4: Sulfite => Hydrogen sulfide. Hydrogen sulfide + 3 NADP+ + 3 H2O <=> Sulfite + 3 NADPH + 3 H+ (R00858, EC 1.8.1.2). Catalysed by sulfite reductase (NADPH) flavoprotein alpha-component: cysJ (XFF4834R_chr13190), XFF4834R_chr16910, XFF4834R_chr39020; sulfite reductase (NADPH) hemoprotein beta-component: cysI (XFF4834R_chr13180).

## Further reactions
  Hydrogen sulfide => L-Cysteine. O-Acetyl-L-serine + Hydrogen sulfide <=> L-Cysteine + Acetate (R00897, EC 2.5.1.47). Catalysed by cysteine synthase: cysK (XFF4834R_chr13080), XFF4834R_chr35240.

## Modules complete in this genome
  Assimilatory sulfate reduction, sulfate => H2S (M00176)
